# Phosphatidylethanolamine Biosynthesis PE(24:1(15Z)/18:0) (SMP0131749, PW133417)

Organism: Mus musculus
Category: Metabolite Pathway / Metabolic
Propagated by homology from PW016744

## Summary
Phosphatidylethanolamines (PE) are a class of phospholipids that incorporate a phosphoric acid headgroup into a diacylglycerol backbone. They are the second most abundant phospholipid in eukaryotic cell membranes, and contrary to phosphatidylcholine, it is concentrated with phosphatidylserine in the cell membrane's inner leaflet. In Homo sapiens, there exist two phosphatidylethanolamine biosynthesis pathways. In the visualization, all enzymes that are dark green in colour are membrane-localized. The first pathway synthesizes phosphatidylethanolamine from ethanolamine via the Kennedy pathway. First, the cytosol-localized enzyme choline/ethanolamine kinase catalyzes the conversion of choline into phosphocholine. Second, choline-phosphate cytidylyltransferase, localized to the endoplasmic reticulum membrane, catalyzes the conversion of phosphocholine to CDP-choline. Last, choline/ethanolaminephosphotransferase catalyzes phosphatidylcholine biosynthesis from CDP-choline. It requires either magnesium or manganese ions as cofactors. Phosphatidylethanolamine is also synthesized from phosphatidylserine at the mitochondrial inner membrane by phosphatidylserine decarboxylase. Phosphatidylserine, itself, is synthesized using a base-exchange reaction with phosphatidylcholine. This reaction is catalyzed by phosphatidylserine synthase which is located in the endoplasmic reticulum membrane.

## Reactions among these elements
1. Ethanolamine + Adenosine triphosphate => O-Phosphoethanolamine + Adenosine diphosphate + Hydrogen Ion; catalysed by Choline/ethanolamine kinase (Chka)
2. Cytidine triphosphate + O-Phosphoethanolamine => Pyrophosphate + CDP-ethanolamine; catalysed by Ethanolamine-phosphate cytidylyltransferase (Pcyt2)
3. CDP-ethanolamine + DG(24:1(15Z)/18:0/0:0) => Cytidine monophosphate + PE(24:1(15Z)/18:0); catalysed by Choline/ethanolaminephosphotransferase
4. PC(24:1(15Z)/18:0) + L-Serine => Choline + PS(24:1(15Z)/18:0); catalysed by Phosphatidylserine synthase
5. PS(24:1(15Z)/18:0) => PE(24:1(15Z)/18:0) + Carbon dioxide; catalysed by Phosphatidylserine decarboxylase

## Proteins
Ethanolamine-phosphate cytidylyltransferase (Pcyt2, Q922E4)

## Metabolites
Adenosine diphosphate; Adenosine triphosphate; Carbon dioxide; CDP-ethanolamine; Choline; Cytidine monophosphate; Cytidine triphosphate; DG(24:1(15Z)/18:0/0:0); Ethanolamine; Hydrogen Ion; L-Serine; O-Phosphoethanolamine; PC(24:1(15Z)/18:0); PE(24:1(15Z)/18:0); Phosphatidylcholine; PS(24:1(15Z)/18:0); Pyrophosphate

## References
PMID 9714798, PMID 10706593, PMID 19468303, PMID 15489334, PMID 21183079, PMID 9516423, PMID 1614